Gut microbiome atlas model msp_1584: Cyanoamino acid metabolism
Organism: Pseudoflavonifractor capillosus (metagenomic species pangenome msp_1584)
7 reactions.
The model file names no subsystems; reactions are grouped by the subsystem or pathway that their identifiers have in BiGG, VMH, KEGG or MetaCyc, so a group may be only a fragment of its pathway.

- NH3 + L-Glutamate -> 2 H2O + H+ + 4-Amino-4-cyanobutanoic acid in the cytosol. gamma-Amino-gamma-cyanobutanoate aminohydrolase (EC 3.5.5.1), no gene assigned.
- H2O + (R)-Amygdalin -> D-Glucose + (R)-Prunasin in the cytosol. amygdalin beta-glucosidase (EC 3.2.1.117), no gene assigned.
- H2O + (R)-Prunasin -> D-Glucose + Mandelonitrile in the cytosol. (R)-Prunasin beta-D-glucohydrolase (EC 3.2.1.118), no gene assigned.
- NH3 + Alanine -> 2 H2O + H+ + alpha-Aminopropiononitrile in the cytosol. alpha-Aminopropiononitrile aminohydrolase (EC 3.5.5.1), no gene assigned.
- L-Glutamate + L-3-Cyanoalanine <-> H2O + gamma-Glutamyl-beta-cyanoalanine in the cytosol. (5-Glutamyl)-peptide:amino-acid 5-glutamyltransferase (EC 2.3.2.2), no gene assigned.
- NH3 + L-Alanine -> 2 H2O + H+ + alpha-Aminopropiononitrile in the cytosol. nitrilase (EC 3.5.5.1), no gene assigned.
- L-Glutamate + 3-Aminopropiononitrile <-> H2O + gamma-Glutamyl-3-aminopropiononitrile in the cytosol. gamma-Glutamyl-beta-aminopropiononitrile amidohydrolase (EC 2.3.2.2), no gene assigned.